S1SBMLmodel (Benjamin-Reyes-S/MitoCore-curation-workflow): Pentose phosphate pathway
Organism: Homo sapiens
8 reactions and 7 genes.

- NADP + D-Glucose 6-phosphate -> H + NADPH + D-Glucono-1,5-lactone 6-phosphate in the cytosol. G6PDH2r beta-D-Glucose 6-phosphate + NADP+ --> D-Glucono-1,5-lactone 6-phosphate + NADPH + H+ (EC 1.1.1.49), encoded by G6PD. KEGG R02736.
- H2O + D-Glucono-1,5-lactone 6-phosphate -> H + 6-Phospho-D-gluconate in the cytosol. PGL D-Glucono-1,5-lactone 6-phosphate + H2O --> 6-Phospho-D-gluconate (EC 3.1.1.31), encoded by PGLS. KEGG R02035.
- NADP + 6-Phospho-D-gluconate <-> NADPH + CO2 + D-Ribulose 5-phosphate in the cytosol. GND 6-Phospho-D-gluconate + NADP+ --> D-Ribulose 5-phosphate + CO2 + NADPH + H+ (EC 1.1.1.44), encoded by PGD. KEGG R01528.
- D-Ribose 5-phosphate <-> D-Ribulose 5-phosphate in the cytosol. RPI D-Ribose 5-phosphate --> D-Ribulose 5-phosphate (EC 5.3.1.6), encoded by RPIA. KEGG R01056.
- D-Ribulose 5-phosphate <-> D-Xylulose 5-phosphate in the cytosol. RPE D-Ribulose 5-phosphate --> D-Xylulose 5-phosphate (EC 5.1.3.1), encoded by RPEL1. KEGG R01529.
- D-Ribose 5-phosphate + D-Xylulose 5-phosphate <-> D-Glyceraldehyde 3-phosphate + Sedoheptulose 7-phosphate in the cytosol. TKT1 D-Ribose 5-phosphate + D-Xylulose 5-phosphate --> Sedoheptulose 7-phosphate + D-Glyceraldehyde 3-phosphate (EC 2.2.1.1), encoded by TKT. KEGG R01641.
- D-Glyceraldehyde 3-phosphate + Sedoheptulose 7-phosphate <-> D-Fructose 6-phosphate + D-Erythrose 4-phosphate in the cytosol. TALA Sedoheptulose 7-phosphate + D-Glyceraldehyde 3-phosphate --> D-Erythrose 4-phosphate + beta-D-Fructose 6-phosphate (EC 2.2.1.2), encoded by TALDO1. KEGG R01827.
- D-Xylulose 5-phosphate + D-Erythrose 4-phosphate <-> D-Glyceraldehyde 3-phosphate + D-Fructose 6-phosphate in the cytosol. TKT2 D-Erythrose 4-phosphate + D-Xylulose 5-phosphate --> beta-D-Fructose 6-phosphate + D-Glyceraldehyde 3-phosphate (EC 2.2.1.1), encoded by TKT. KEGG R01830.